# Metabolic pathways - Serratia marcescens WW4 (part 2 of 11)
KEGG pathway smw01100
Organism: Serratia marcescens WW4 (Prokaryotes > Bacteria > Enterobacteria > Serratia)
Genes are placed on KEGG's reference pathway by orthology. The organism may not use every step.

## De novo purine biosynthesis, PRPP + glutamine => IMP (module M00048, complete in this genome)
Step 4: 5'-Phosphoribosyl-N-formylglycinamide <=> 2-(Formamido)-N1-(5'-phosphoribosyl)acetamidine. ATP + 5'-Phosphoribosyl-N-formylglycinamide + L-Glutamine + H2O <=> ADP + Orthophosphate + 2-(Formamido)-N1-(5'-phosphoribosyl)acetamidine + L-Glutamate (R04463, EC 6.3.5.3). Catalysed by phosphoribosylformylglycinamidine synthase: SMWW4_v1c37550.
Step 5: 2-(Formamido)-N1-(5'-phosphoribosyl)acetamidine <=> Aminoimidazole ribotide. ATP + 2-(Formamido)-N1-(5'-phosphoribosyl)acetamidine <=> ADP + Orthophosphate + Aminoimidazole ribotide (R04208, EC 6.3.3.1). Catalysed by phosphoribosylformylglycinamidine cyclo-ligase: purM (SMWW4_v1c36390).
Step 6: Aminoimidazole ribotide <=> 5-Carboxyamino-1-(5-phospho-D-ribosyl)imidazole. ATP + Aminoimidazole ribotide + HCO3- <=> ADP + Orthophosphate + 5-Carboxyamino-1-(5-phospho-D-ribosyl)imidazole (R07404, EC 6.3.4.18). Catalysed by 5-(carboxyamino)imidazole ribonucleotide synthase: purK (SMWW4_v1c11310).
Step 7: 5-Carboxyamino-1-(5-phospho-D-ribosyl)imidazole <=> 1-(5-Phospho-D-ribosyl)-5-amino-4-imidazolecarboxylate (R07405, EC 5.4.99.18). Catalysed by 5-(carboxyamino)imidazole ribonucleotide mutase: purE (SMWW4_v1c11320).
Step 8: 1-(5-Phospho-D-ribosyl)-5-amino-4-imidazolecarboxylate <=> 1-(5'-Phosphoribosyl)-5-amino-4-(N-succinocarboxamide)-imidazole. ATP + 1-(5-Phospho-D-ribosyl)-5-amino-4-imidazolecarboxylate + L-Aspartate <=> ADP + Orthophosphate + 1-(5'-Phosphoribosyl)-5-amino-4-(N-succinocarboxamide)-imidazole (R04591, EC 6.3.2.6). Catalysed by phosphoribosylaminoimidazole-succinocarboxamide synthase: purC (SMWW4_v1c36180).
Step 9: 1-(5'-Phosphoribosyl)-5-amino-4-(N-succinocarboxamide)-imidazole <=> 1-(5'-Phosphoribosyl)-5-amino-4-imidazolecarboxamide. 1-(5'-Phosphoribosyl)-5-amino-4-(N-succinocarboxamide)-imidazole <=> Fumarate + 1-(5'-Phosphoribosyl)-5-amino-4-imidazolecarboxamide (R04559, EC 4.3.2.2). Catalysed by adenylosuccinate lyase: purB (SMWW4_v1c20500).
Step 10: 1-(5'-Phosphoribosyl)-5-amino-4-imidazolecarboxamide <=> 1-(5'-Phosphoribosyl)-5-formamido-4-imidazolecarboxamide. 10-Formyltetrahydrofolate + 1-(5'-Phosphoribosyl)-5-amino-4-imidazolecarboxamide <=> Tetrahydrofolate + 1-(5'-Phosphoribosyl)-5-formamido-4-imidazolecarboxamide (R04560, EC 2.1.2.3). Catalysed by phosphoribosylaminoimidazolecarboxamide formyltransferase / IMP cyclohydrolase: purH (SMWW4_v1c02990).
Step 11: 1-(5'-Phosphoribosyl)-5-formamido-4-imidazolecarboxamide <=> IMP. IMP + H2O <=> 1-(5'-Phosphoribosyl)-5-formamido-4-imidazolecarboxamide (R01127, EC 3.5.4.10). Catalysed by phosphoribosylaminoimidazolecarboxamide formyltransferase / IMP cyclohydrolase: purH.

## Pentose phosphate pathway (Pentose phosphate cycle) (module M00004, complete in this genome)
Step 1: beta-D-Glucose 6-phosphate <=> D-Glucono-1,5-lactone 6-phosphate. beta-D-Glucose 6-phosphate + NADP+ <=> D-Glucono-1,5-lactone 6-phosphate + NADPH + H+ (R02736, EC 1.1.1.363, 1.1.1.49). Catalysed by glucose-6-phosphate 1-dehydrogenase: zwf (SMWW4_v1c27810). Alternatively: beta-D-Glucose 6-phosphate + NAD+ <=> D-Glucono-1,5-lactone 6-phosphate + NADH + H+ (R10907, EC 1.1.1.363). Catalysed by glucose-6-phosphate 1-dehydrogenase: zwf.
Step 2: D-Glucono-1,5-lactone 6-phosphate <=> 6-Phospho-D-gluconate. D-Glucono-1,5-lactone 6-phosphate + H2O <=> 6-Phospho-D-gluconate (R02035, EC 3.1.1.31). Catalysed by 6-phosphogluconolactonase: pgl (SMWW4_v1c12740), SMWW4_v1c35000, SMWW4_v1c43380.
Step 3: 6-Phospho-D-gluconate <=> D-Ribulose 5-phosphate. 6-Phospho-D-gluconate + NADP+ <=> D-Ribulose 5-phosphate + CO2 + NADPH + H+ (R01528, EC 1.1.1.44). Catalysed by 6-phosphogluconate dehydrogenase: gnd (SMWW4_v1c15910). Alternatively: 6-Phospho-D-gluconate + NAD+ <=> D-Ribulose 5-phosphate + CO2 + NADH + H+ (R10221, EC 1.1.1.343). Catalysed by 6-phosphogluconate dehydrogenase: gnd.
Step 4: D-Ribulose 5-phosphate <=> D-Xylulose 5-phosphate (R01529, EC 5.1.3.1). Catalysed by ribulose-phosphate 3-epimerase: rpe (SMWW4_v1c45550).
Step 5: From the product of step 3: D-Ribulose 5-phosphate <=> D-Ribose 5-phosphate. D-Ribose 5-phosphate <=> D-Ribulose 5-phosphate (R01056, EC 5.3.1.6). Catalysed by ribose 5-phosphate isomerase A: rpiA (SMWW4_v1c40360); ribose 5-phosphate isomerase B: rpiB (SMWW4_v1c35980).
Step 6: D-Ribose 5-phosphate + D-Xylulose 5-phosphate <=> Sedoheptulose 7-phosphate + D-Glyceraldehyde 3-phosphate. Sedoheptulose 7-phosphate + D-Glyceraldehyde 3-phosphate <=> D-Ribose 5-phosphate + D-Xylulose 5-phosphate (R01641, EC 2.2.1.1). Catalysed by transketolase: tktA (SMWW4_v1c40630).
Step 7: Sedoheptulose 7-phosphate + D-Glyceraldehyde 3-phosphate <=> D-Erythrose 4-phosphate + D-Fructose 6-phosphate (R08575, EC 2.2.1.2). Catalysed by transaldolase: talB (SMWW4_v1c06800), talA (SMWW4_v1c35990).
Step 8: D-Erythrose 4-phosphate + D-Xylulose 5-phosphate <=> D-Fructose 6-phosphate + D-Glyceraldehyde 3-phosphate. D-Fructose 6-phosphate + D-Glyceraldehyde 3-phosphate <=> D-Erythrose 4-phosphate + D-Xylulose 5-phosphate (R01067, EC 2.2.1.1). Catalysed by transketolase: tktA.
Step 9: D-Fructose 6-phosphate <=> alpha-D-Glucose 6-phosphate. alpha-D-Glucose 6-phosphate <=> D-Fructose 6-phosphate (R13199, EC 5.3.1.9). Catalysed by glucose-6-phosphate isomerase: pgi (SMWW4_v1c44450).
Step 10: alpha-D-Glucose 6-phosphate <=> beta-D-Glucose 6-phosphate (R02739, EC 5.1.3.15, 5.3.1.9). Catalysed by glucose-6-phosphate 1-epimerase: SMWW4_v1c27420; glucose-6-phosphate isomerase: pgi.

## Valine/isoleucine biosynthesis, pyruvate => valine / 2-oxobutanoate => isoleucine (module M00019, complete in this genome)
Step 1: Pyruvate <=> (S)-2-Acetolactate. (S)-2-Acetolactate + CO2 <=> 2 Pyruvate (R00226, EC 2.2.1.6). Catalysed by acetolactate synthase I/II/III large subunit: ilvB (SMWW4_v1c07200), ilvI (SMWW4_v1c07340), SMWW4_v1c34020, SMWW4_v1c35450, SMWW4_v1c40650, SMWW4_v1c46940; acetolactate synthase I/III small subunit: ilvN (SMWW4_v1c07190), ilvH (SMWW4_v1c07350); acetolactate synthase II small subunit: ilvM (SMWW4_v1c46930).
Step 2: (S)-2-Acetolactate <=> 3-Hydroxy-3-methyl-2-oxobutanoic acid (R05071, EC 1.1.1.86). Catalysed by ketol-acid reductoisomerase: ilvC (SMWW4_v1c46850).
Step 3: 3-Hydroxy-3-methyl-2-oxobutanoic acid => (R)-2,3-Dihydroxy-3-methylbutanoate. (R)-2,3-Dihydroxy-3-methylbutanoate + NADP+ <=> 3-Hydroxy-3-methyl-2-oxobutanoic acid + NADPH + H+ (R04440, EC 1.1.1.86). Catalysed by ketol-acid reductoisomerase: ilvC.
Alternative to steps 2-3: (S)-2-Acetolactate => (R)-2,3-Dihydroxy-3-methylbutanoate. (R)-2,3-Dihydroxy-3-methylbutanoate + NADP+ <=> (S)-2-Acetolactate + NADPH + H+ (R04439, EC 1.1.1.86). Catalysed by ketol-acid reductoisomerase: ilvC.
Step 4: (R)-2,3-Dihydroxy-3-methylbutanoate <=> 3-Methyl-2-oxobutanoic acid. (R)-2,3-Dihydroxy-3-methylbutanoate <=> 3-Methyl-2-oxobutanoic acid + H2O (R04441, EC 4.2.1.9). Catalysed by dihydroxy-acid dehydratase: ilvD (SMWW4_v1c46910).
Step 5: 3-Methyl-2-oxobutanoic acid <=> L-Valine. L-Valine + 2-Oxoglutarate <=> 3-Methyl-2-oxobutanoic acid + L-Glutamate (R01214, EC 2.6.1.42). Catalysed by branched-chain amino acid aminotransferase: ilvE (SMWW4_v1c46920).
Step 6: New starting compound: 2-Oxobutanoate <=> (S)-2-Aceto-2-hydroxybutanoate. Pyruvate + 2-Oxobutanoate <=> (S)-2-Aceto-2-hydroxybutanoate + CO2 (R08648, EC 2.2.1.6). Catalysed by acetolactate synthase I/II/III large subunit: ilvB, ilvI, SMWW4_v1c34020, SMWW4_v1c35450, SMWW4_v1c40650, SMWW4_v1c46940; acetolactate synthase I/III small subunit: ilvN, ilvH; acetolactate synthase II small subunit: ilvM.
Step 7: (S)-2-Aceto-2-hydroxybutanoate <=> (R)-3-Hydroxy-3-methyl-2-oxopentanoate (R05069, EC 1.1.1.86). Catalysed by ketol-acid reductoisomerase: ilvC.
Step 8: (R)-3-Hydroxy-3-methyl-2-oxopentanoate => (R)-2,3-Dihydroxy-3-methylpentanoate. (R)-2,3-Dihydroxy-3-methylpentanoate + NADP+ <=> (R)-3-Hydroxy-3-methyl-2-oxopentanoate + NADPH + H+ (R05068, EC 1.1.1.86). Catalysed by ketol-acid reductoisomerase: ilvC.
Step 9: (R)-2,3-Dihydroxy-3-methylpentanoate <=> (S)-3-Methyl-2-oxopentanoic acid. (R)-2,3-Dihydroxy-3-methylpentanoate <=> (S)-3-Methyl-2-oxopentanoic acid + H2O (R05070, EC 4.2.1.9). Catalysed by dihydroxy-acid dehydratase: ilvD.
Step 10: (S)-3-Methyl-2-oxopentanoic acid <=> L-Isoleucine. L-Isoleucine + 2-Oxoglutarate <=> (S)-3-Methyl-2-oxopentanoic acid + L-Glutamate (R02199, EC 2.6.1.42). Catalysed by branched-chain amino acid aminotransferase: ilvE.

## Methionine salvage pathway (module M00034, complete in this genome)
Step 1: L-Methionine <=> S-Adenosyl-L-methionine. Orthophosphate + Diphosphate + S-Adenosyl-L-methionine <=> ATP + L-Methionine + H2O (R00177, EC 2.5.1.6). Catalysed by S-adenosylmethionine synthetase: metK (SMWW4_v1c40840).
Step 2: S-Adenosyl-L-methionine <=> S-Adenosylmethioninamine. S-Adenosyl-L-methionine + H+ <=> S-Adenosylmethioninamine + CO2 (R00178, EC 4.1.1.50). Catalysed by S-adenosylmethionine decarboxylase: speD (SMWW4_v1c41110).
Step 3: S-Adenosylmethioninamine <=> 5'-Methylthioadenosine. S-Adenosylmethioninamine + Putrescine <=> 5'-Methylthioadenosine + Spermidine (R01920, EC 2.5.1.16). Catalysed by spermidine synthase: speE (SMWW4_v1c41100).
Step 4: 5'-Methylthioadenosine <=> 5-Methylthio-D-ribose. 5'-Methylthioadenosine + H2O <=> Adenine + 5-Methylthio-D-ribose (R01401, EC 3.2.2.9). Catalysed by adenosylhomocysteine nucleosidase: mtn (SMWW4_v1c07730).
Step 5: 5-Methylthio-D-ribose <=> S-Methyl-5-thio-D-ribose 1-phosphate. ATP + 5-Methylthio-D-ribose <=> ADP + S-Methyl-5-thio-D-ribose 1-phosphate (R04143, EC 2.7.1.100). Catalysed by 5-methylthioribose kinase: SMWW4_v1c08720.
Alternative to steps 4-5: 5'-Methylthioadenosine <=> S-Methyl-5-thio-D-ribose 1-phosphate. 5'-Methylthioadenosine + Orthophosphate <=> Adenine + S-Methyl-5-thio-D-ribose 1-phosphate (R01402, EC 2.4.2.28). Catalysed by purine-nucleoside/S-methyl-5'-thioadenosine phosphorylase / adenosine deaminase: SMWW4_v1c08500.
Step 6: S-Methyl-5-thio-D-ribose 1-phosphate <=> S-Methyl-5-thio-D-ribulose 1-phosphate (R04420, EC 5.3.1.23). Catalysed by methylthioribose-1-phosphate isomerase: SMWW4_v1c08710.
Step 7: S-Methyl-5-thio-D-ribulose 1-phosphate <=> 2,3-Diketo-5-methylthiopentyl-1-phosphate. S-Methyl-5-thio-D-ribulose 1-phosphate <=> 2,3-Diketo-5-methylthiopentyl-1-phosphate + H2O (R07392, EC 4.2.1.109). Catalysed by methylthioribulose-1-phosphate dehydratase: SMWW4_v1c08680.
Step 8: 2,3-Diketo-5-methylthiopentyl-1-phosphate <=> 2-Hydroxy-3-keto-5-methylthiopentenyl-1-phosphate. Reaction R07393. No gene is listed for this step.
Step 9: 2-Hydroxy-3-keto-5-methylthiopentenyl-1-phosphate <=> 1,2-Dihydroxy-5-(methylthio)pent-1-en-3-one. Reaction R07394. No gene is listed for this step.
Alternative to steps 8-9: 2,3-Diketo-5-methylthiopentyl-1-phosphate <=> 1,2-Dihydroxy-5-(methylthio)pent-1-en-3-one. 2,3-Diketo-5-methylthiopentyl-1-phosphate + H2O <=> 1,2-Dihydroxy-5-(methylthio)pent-1-en-3-one + Orthophosphate (R07395, EC 3.1.3.77). Catalysed by enolase-phosphatase E1: SMWW4_v1c08690.
Step 10: 1,2-Dihydroxy-5-(methylthio)pent-1-en-3-one <=> 4-Methylthio-2-oxobutanoic acid. 1,2-Dihydroxy-5-(methylthio)pent-1-en-3-one + Oxygen <=> 4-Methylthio-2-oxobutanoic acid + Formate (R07364, EC 1.13.11.54). Catalysed by 1,2-dihydroxy-3-keto-5-methylthiopentene dioxygenase: SMWW4_v1c08700.
Step 11: 4-Methylthio-2-oxobutanoic acid <=> L-Methionine. 4-Methylthio-2-oxobutanoic acid + L-Glutamate <=> L-Methionine + 2-Oxoglutarate (R07396, EC 2.6.1.57). Catalysed by aromatic-amino-acid transaminase: SMWW4_v1c31080, tyrB (SMWW4_v1c44140).

## Heme biosynthesis, plants and bacteria, glutamate => heme (module M00121, complete in this genome)
Step 1: L-Glutamate <=> L-Glutamyl-tRNA(Glu). tRNA(Glu) + L-Glutamate + ATP <=> L-Glutamyl-tRNA(Glu) + Diphosphate + AMP (R05578, EC 6.1.1.17). Catalysed by glutamyl-tRNA synthetase: gltX (SMWW4_v1c35390).
Step 2: L-Glutamyl-tRNA(Glu) <=> (S)-4-Amino-5-oxopentanoate. L-Glutamyl-tRNA(Glu) + NADPH + H+ <=> (S)-4-Amino-5-oxopentanoate + tRNA(Glu) + NADP+ (R04109, EC 1.2.1.70). Catalysed by glutamyl-tRNA reductase: hemA (SMWW4_v1c20100).
Step 3: (S)-4-Amino-5-oxopentanoate <=> 5-Aminolevulinate. 5-Aminolevulinate <=> (S)-4-Amino-5-oxopentanoate (R02272, EC 5.4.3.8). Catalysed by glutamate-1-semialdehyde 2,1-aminomutase: hemL (SMWW4_v1c07680).
Step 4: 5-Aminolevulinate <=> Porphobilinogen. 2 5-Aminolevulinate <=> Porphobilinogen + 2 H2O (R00036, EC 4.2.1.24). Catalysed by porphobilinogen synthase: hemB (SMWW4_v1c02570).
Step 5: Porphobilinogen <=> Hydroxymethylbilane. 4 Porphobilinogen + H2O <=> Hydroxymethylbilane + 4 Ammonia (R00084, EC 2.5.1.61). Catalysed by hydroxymethylbilane synthase: hemC (SMWW4_v1c01870).
Step 6: Hydroxymethylbilane <=> Uroporphyrinogen III. Hydroxymethylbilane <=> Uroporphyrinogen III + H2O (R03165, EC 4.2.1.75). Catalysed by uroporphyrinogen-III synthase: hemD (SMWW4_v1c01860).
Step 7: Uroporphyrinogen III <=> Coproporphyrinogen III. Uroporphyrinogen III <=> Coproporphyrinogen III + 4 CO2 (R03197, EC 4.1.1.37). Catalysed by uroporphyrinogen decarboxylase: hemE (SMWW4_v1c02930).
Step 8: Coproporphyrinogen III <=> Protoporphyrinogen IX. Coproporphyrinogen III + Oxygen <=> Protoporphyrinogen IX + 2 CO2 + 2 H2O (R03220, EC 1.3.3.3). Catalysed by coproporphyrinogen III oxidase: hemF (SMWW4_v1c35750). Alternatively: Coproporphyrinogen III + 2 S-Adenosyl-L-methionine <=> Protoporphyrinogen IX + 2 CO2 + 2 L-Methionine + 2 5'-Deoxyadenosine (R06895, EC 1.3.98.3). Catalysed by oxygen-independent coproporphyrinogen III oxidase: SMWW4_v1c24040, hemN (SMWW4_v1c48020).
Step 9: Protoporphyrinogen IX <=> Protoporphyrin. Protoporphyrinogen IX + 3 Quinone <=> Protoporphyrin + 3 Hydroquinone (R09489, EC 1.3.5.3). Catalysed by menaquinone-dependent protoporphyrinogen oxidase: hemG (SMWW4_v1c02680).
Step 10: Protoporphyrin <=> Heme. Protoporphyrin + Fe2+ <=> Heme + 2 H+ (R00310, EC 4.98.1.1). Catalysed by protoporphyrin/coproporphyrin ferrochelatase: hemH (SMWW4_v1c10820).

## Prodigiosin biosynthesis, L-proline => prodigiosin (module M00837, complete in this genome)
Step 1: L-Proline <=> L-Prolyl-[pcp]. L-Proline + Peptidyl-carrier protein + ATP <=> L-Prolyl-[pcp] + AMP + Diphosphate (R06746, EC 6.2.1.53). Catalysed by L-proline---[L-prolyl-carrier protein] ligase: pigI (SMWW4_v1c10960); peptidyl carrier protein: pigG (SMWW4_v1c10980).
Step 2: L-Prolyl-[pcp] <=> Pyrrole-2-carbonyl-[pcp]. L-Prolyl-[pcp] + 2 Electron-transferring flavoprotein <=> Pyrrole-2-carbonyl-[pcp] + 2 Reduced electron-transferring flavoprotein (R06747, EC 1.3.8.14). Catalysed by L-prolyl-PCP dehydrogenase: pigA (SMWW4_v1c11040).
Step 3: Pyrrole-2-carbonyl-[pcp] <=> Pyrrolyl-2-carboxyl-S-[acyl-carrier protein]. Pyrrole-2-carbonyl-[pcp] + Acyl-carrier protein <=> Pyrrolyl-2-carboxyl-S-[acyl-carrier protein] + Peptidyl-carrier protein (R11665, EC 2.3.1.-). Catalysed by beta-ketoacyl ACP synthase: pigJ (SMWW4_v1c10950).
Step 4: Pyrrolyl-2-carboxyl-S-[acyl-carrier protein] <=> 4-Hydroxy-2,2'-bipyrrole-5-methanol. Pyrrolyl-2-carboxyl-S-[acyl-carrier protein] + Malonyl-CoA + L-Serine <=> 4-Hydroxy-2,2'-bipyrrole-5-methanol + CoA + Acyl-carrier protein + 2 CO2 + H2O (R11667). Catalysed by 4-hydroxy-2,2'-bipyrrole-5-methanol synthase: pigH (SMWW4_v1c10970).
Step 5: 4-Hydroxy-2,2'-bipyrrole-5-methanol <=> 4-Hydroxy-2,2'-bipyrrole-5-carbaldehyde. 4-Hydroxy-2,2'-bipyrrole-5-methanol + NADP+ <=> 4-Hydroxy-2,2'-bipyrrole-5-carbaldehyde + NADPH + H+ (R11668). Catalysed by 4-hydroxy-2,2'-bipyrrole-5-methanol dehydrogenase: pigM (SMWW4_v1c10920). Alternatively: 4-Hydroxy-2,2'-bipyrrole-5-methanol + NAD+ <=> 4-Hydroxy-2,2'-bipyrrole-5-carbaldehyde + NADH + H+ (R11669). Catalysed by 4-hydroxy-2,2'-bipyrrole-5-methanol dehydrogenase: pigM.
Step 6: 4-Hydroxy-2,2'-bipyrrole-5-carbaldehyde <=> 4-Methoxy-2,2'-bipyrrole-5-carbaldehyde. 4-Hydroxy-2,2'-bipyrrole-5-carbaldehyde + S-Adenosyl-L-methionine <=> 4-Methoxy-2,2'-bipyrrole-5-carbaldehyde + S-Adenosyl-L-homocysteine (R11670, EC 2.1.1.-). Catalysed by 4-hydroxy-2,2'-bipyrrole-5-carbaldehyde O-methyltransferase: pigF (SMWW4_v1c10990).
Step 7: New starting compound: trans-2-Octenal <=> (S)-3-Acetyloctanal. Pyruvate + trans-2-Octenal <=> (S)-3-Acetyloctanal + CO2 (R11141, EC 2.2.1.12). Catalysed by 3-acetyloctanal synthase: pigD (SMWW4_v1c11010).
Step 8: (S)-3-Acetyloctanal <=> 2-Methyl-3-n-amyl-dihydropyrrole. (S)-3-Acetyloctanal + Amino acid <=> 2-Methyl-3-n-amyl-dihydropyrrole + 2-Oxo acid (R11672, EC 2.6.1.-). Catalysed by 3-acetyloctanal aminotransferase: pigE (SMWW4_v1c11000).
Step 9: 2-Methyl-3-n-amyl-dihydropyrrole <=> 2-Methyl-3-n-amyl-pyrrole. 2-Methyl-3-n-amyl-dihydropyrrole + FAD <=> 2-Methyl-3-n-amyl-pyrrole + FADH2 (R11661). Catalysed by 2-methyl-3-n-amyl-dihydropyrrolel dehydrogenase: pigB (SMWW4_v1c11030).
Step 10: 4-Methoxy-2,2'-bipyrrole-5-carbaldehyde + 2-Methyl-3-n-amyl-pyrrole <=> Prodigiosin. 4-Methoxy-2,2'-bipyrrole-5-carbaldehyde + 2-Methyl-3-n-amyl-pyrrole + ATP <=> Prodigiosin + ADP + Orthophosphate (R11662). Catalysed by prodigiosin/undecylprodigiosin synthetase: pigC (SMWW4_v1c11020).

## Histidine biosynthesis, PRPP => histidine (module M00026, complete in this genome)
Step 1: 5-Phospho-alpha-D-ribose 1-diphosphate <=> 1-(5-Phospho-D-ribosyl)-ATP. 1-(5-Phospho-D-ribosyl)-ATP + Diphosphate <=> ATP + 5-Phospho-alpha-D-ribose 1-diphosphate (R01071, EC 2.4.2.17). Catalysed by ATP phosphoribosyltransferase: hisG (SMWW4_v1c15990).
Step 2: 1-(5-Phospho-D-ribosyl)-ATP <=> Phosphoribosyl-AMP. 1-(5-Phospho-D-ribosyl)-ATP + H2O <=> Phosphoribosyl-AMP + Diphosphate (R04035, EC 3.6.1.31). Catalysed by phosphoribosyl-AMP cyclohydrolase / phosphoribosyl-ATP pyrophosphohydrolase: hisI (SMWW4_v1c15920).
Step 3: Phosphoribosyl-AMP <=> 5-(5-Phospho-D-ribosylaminoformimino)-1-(5-phosphoribosyl)-imidazole-4-carboxamide. Phosphoribosyl-AMP + H2O <=> 5-(5-Phospho-D-ribosylaminoformimino)-1-(5-phosphoribosyl)-imidazole-4-carboxamide (R04037, EC 3.5.4.19). Catalysed by phosphoribosyl-AMP cyclohydrolase / phosphoribosyl-ATP pyrophosphohydrolase: hisI.
Step 4: 5-(5-Phospho-D-ribosylaminoformimino)-1-(5-phosphoribosyl)-imidazole-4-carboxamide <=> N-(5'-Phospho-D-1'-ribulosylformimino)-5-amino-1-(5''-phospho-D-ribosyl)-4-imidazolecarboxamide (R04640, EC 5.3.1.16). Catalysed by phosphoribosylformimino-5-aminoimidazole carboxamide ribotide isomerase: hisA (SMWW4_v1c15940).
Step 5: N-(5'-Phospho-D-1'-ribulosylformimino)-5-amino-1-(5''-phospho-D-ribosyl)-4-imidazolecarboxamide <=> D-erythro-1-(Imidazol-4-yl)glycerol 3-phosphate. N-(5'-Phospho-D-1'-ribulosylformimino)-5-amino-1-(5''-phospho-D-ribosyl)-4-imidazolecarboxamide + L-Glutamine <=> D-erythro-1-(Imidazol-4-yl)glycerol 3-phosphate + 1-(5'-Phosphoribosyl)-5-amino-4-imidazolecarboxamide + L-Glutamate (R04558, EC 4.3.2.10). Catalysed by imidazole glycerol-phosphate synthase subunit HisF: hisF (SMWW4_v1c15930); imidazole glycerol-phosphate synthase subunit HisH: hisH (SMWW4_v1c15950).
Step 6: D-erythro-1-(Imidazol-4-yl)glycerol 3-phosphate <=> 3-(Imidazol-4-yl)-2-oxopropyl phosphate. D-erythro-1-(Imidazol-4-yl)glycerol 3-phosphate <=> 3-(Imidazol-4-yl)-2-oxopropyl phosphate + H2O (R03457, EC 4.2.1.19). Catalysed by imidazoleglycerol-phosphate dehydratase / histidinol-phosphatase: hisB (SMWW4_v1c15960).
Step 7: 3-(Imidazol-4-yl)-2-oxopropyl phosphate <=> L-Histidinol phosphate. L-Histidinol phosphate + 2-Oxoglutarate <=> 3-(Imidazol-4-yl)-2-oxopropyl phosphate + L-Glutamate (R03243, EC 2.6.1.9). Catalysed by histidinol-phosphate aminotransferase: hisC (SMWW4_v1c15970).
Step 8: L-Histidinol phosphate <=> L-Histidinol. L-Histidinol phosphate + H2O <=> L-Histidinol + Orthophosphate (R03013, EC 3.1.3.15). Catalysed by imidazoleglycerol-phosphate dehydratase / histidinol-phosphatase: hisB.
Step 9: L-Histidinol <=> L-Histidinal. L-Histidinol + NAD+ <=> L-Histidinal + NADH + H+ (R03012, EC 1.1.1.23). Catalysed by histidinol dehydrogenase: hisD (SMWW4_v1c15980).
Step 10: L-Histidinal <=> L-Histidine. L-Histidinal + H2O + NAD+ <=> L-Histidine + NADH + H+ (R01163, EC 1.1.1.23). Catalysed by histidinol dehydrogenase: hisD.

## KDO2-lipid A biosynthesis, Raetz pathway, LpxL-LpxM type (module M00060, complete in this genome)
Step 1: UDP-N-acetyl-alpha-D-glucosamine <=> UDP-3-O-(3-hydroxytetradecanoyl)-N-acetylglucosamine. (3R)-3-Hydroxytetradecanoyl-[acyl-carrier protein] + UDP-N-acetyl-alpha-D-glucosamine <=> Acyl-carrier protein + UDP-3-O-(3-hydroxytetradecanoyl)-N-acetylglucosamine (R04567, EC 2.3.1.129). Catalysed by UDP-N-acetylglucosamine acyltransferase: lpxA (SMWW4_v1c38970).
Step 2: UDP-3-O-(3-hydroxytetradecanoyl)-N-acetylglucosamine <=> UDP-3-O-(3-hydroxytetradecanoyl)-D-glucosamine. UDP-3-O-(3-hydroxytetradecanoyl)-N-acetylglucosamine + H2O <=> UDP-3-O-(3-hydroxytetradecanoyl)-D-glucosamine + Acetate (R04587, EC 3.5.1.108). Catalysed by UDP-3-O-[3-hydroxymyristoyl] N-acetylglucosamine deacetylase: lpxC (SMWW4_v1c07530).
Step 3: UDP-3-O-(3-hydroxytetradecanoyl)-D-glucosamine <=> UDP-2,3-bis(3-hydroxytetradecanoyl)glucosamine. UDP-3-O-(3-hydroxytetradecanoyl)-D-glucosamine + (3R)-3-Hydroxytetradecanoyl-[acyl-carrier protein] <=> UDP-2,3-bis(3-hydroxytetradecanoyl)glucosamine + Acyl-carrier protein (R04550, EC 2.3.1.191). Catalysed by UDP-3-O-[3-hydroxymyristoyl] glucosamine N-acyltransferase: lpxD (SMWW4_v1c38990).
Step 4: UDP-2,3-bis(3-hydroxytetradecanoyl)glucosamine <=> Lipid X. UDP-2,3-bis(3-hydroxytetradecanoyl)glucosamine + H2O <=> UMP + Lipid X (R04549, EC 3.6.1.54). Catalysed by UDP-2,3-diacylglucosamine hydrolase: lpxH (SMWW4_v1c11330).
Step 5: UDP-2,3-bis(3-hydroxytetradecanoyl)glucosamine + Lipid X <=> Lipid A disaccharide. UDP-2,3-bis(3-hydroxytetradecanoyl)glucosamine + Lipid X <=> UDP + Lipid A disaccharide (R04606, EC 2.4.1.182). Catalysed by lipid-A-disaccharide synthase: lpxB (SMWW4_v1c38960).
Step 6: Lipid A disaccharide <=> 2,3,2'3'-Tetrakis(3-hydroxytetradecanoyl)-D-glucosaminyl-1,6-beta-D-glucosamine 1,4'-bisphosphate. ATP + Lipid A disaccharide <=> ADP + 2,3,2'3'-Tetrakis(3-hydroxytetradecanoyl)-D-glucosaminyl-1,6-beta-D-glucosamine 1,4'-bisphosphate (R04657, EC 2.7.1.130). Catalysed by tetraacyldisaccharide 4'-kinase: lpxK (SMWW4_v1c16960).
Step 7: 2,3,2'3'-Tetrakis(3-hydroxytetradecanoyl)-D-glucosaminyl-1,6-beta-D-glucosamine 1,4'-bisphosphate <=> 3-Deoxy-D-manno-octulosonyl-lipid IV(A). 2,3,2'3'-Tetrakis(3-hydroxytetradecanoyl)-D-glucosaminyl-1,6-beta-D-glucosamine 1,4'-bisphosphate + CMP-3-deoxy-D-manno-octulosonate <=> 3-Deoxy-D-manno-octulosonyl-lipid IV(A) + CMP (R04658, EC 2.4.99.12). Catalysed by 3-deoxy-D-manno-octulosonic-acid transferase: waaA (SMWW4_v1c47680).
Step 8: 3-Deoxy-D-manno-octulosonyl-lipid IV(A) <=> KDO2-lipid IVA. 3-Deoxy-D-manno-octulosonyl-lipid IV(A) + CMP-3-deoxy-D-manno-octulosonate <=> KDO2-lipid IVA + CMP (R05074, EC 2.4.99.13). Catalysed by 3-deoxy-D-manno-octulosonic-acid transferase: waaA.
Step 9: KDO2-lipid IVA <=> Lauroyl-KDO2-lipid IV(A). Dodecanoyl-[acyl-carrier protein] + KDO2-lipid IVA <=> Lauroyl-KDO2-lipid IV(A) + Acyl-carrier protein (R05146, EC 2.3.1.241). Catalysed by Kdo2-lipid IVA lauroyltransferase/acyltransferase: lpxL (SMWW4_v1c18300).
Step 10: Lauroyl-KDO2-lipid IV(A) <=> KDO2-lipid A. Tetradecanoyl-[acp] + Lauroyl-KDO2-lipid IV(A) <=> KDO2-lipid A + Acyl-carrier protein (R05075, EC 2.3.1.243). Catalysed by lauroyl-Kdo2-lipid IVA myristoyltransferase: lpxM (SMWW4_v1c27850).

## Glycolysis (Embden-Meyerhof pathway), glucose => pyruvate (module M00001, complete in this genome)
Step 1: alpha-D-Glucose <=> alpha-D-Glucose 6-phosphate. ATP + alpha-D-Glucose <=> ADP + alpha-D-Glucose 6-phosphate (R01786, EC 2.7.1.2). Catalysed by glucokinase: glk (SMWW4_v1c35280).
Step 2: alpha-D-Glucose 6-phosphate <=> D-Fructose 6-phosphate. Reaction R13199 (pgi), as in step 9 of module M00004.
Step 3: D-Fructose 6-phosphate <=> D-Fructose 1,6-bisphosphate. ATP + D-Fructose 6-phosphate <=> ADP + D-Fructose 1,6-bisphosphate (R00756, EC 2.7.1.11). Catalysed by 6-phosphofructokinase 1: pfkA (SMWW4_v1c47380).
Step 4: D-Fructose 1,6-bisphosphate <=> Glycerone phosphate + D-Glyceraldehyde 3-phosphate (R01068, EC 4.1.2.13). Catalysed by fructose-bisphosphate aldolase, class II: fbaA (SMWW4_v1c40470); fructose-bisphosphate aldolase, class I: fbaB (SMWW4_v1c36800).
Step 5: Glycerone phosphate <=> D-Glyceraldehyde 3-phosphate. D-Glyceraldehyde 3-phosphate <=> Glycerone phosphate (R01015, EC 5.3.1.1). Catalysed by triosephosphate isomerase (TIM): tpiA (SMWW4_v1c47360).
Step 6: D-Glyceraldehyde 3-phosphate <=> 3-Phospho-D-glyceroyl phosphate. D-Glyceraldehyde 3-phosphate + Orthophosphate + NAD+ <=> 3-Phospho-D-glyceroyl phosphate + NADH + H+ (R01061, EC 1.2.1.12). Catalysed by glyceraldehyde 3-phosphate dehydrogenase (phosphorylating): gapA (SMWW4_v1c27410), SMWW4_v1c31680.
Step 7: 3-Phospho-D-glyceroyl phosphate <=> 3-Phospho-D-glycerate. ATP + 3-Phospho-D-glycerate <=> ADP + 3-Phospho-D-glyceroyl phosphate (R01512, EC 2.7.2.3). Catalysed by phosphoglycerate kinase: pgk (SMWW4_v1c40480).
Step 8: 3-Phospho-D-glycerate <=> 2-Phospho-D-glycerate. 2-Phospho-D-glycerate <=> 3-Phospho-D-glycerate (R01518, EC 5.4.2.11, 5.4.2.12). Catalysed by 2,3-bisphosphoglycerate-dependent phosphoglycerate mutase: gpmA (SMWW4_v1c12540); 2,3-bisphosphoglycerate-independent phosphoglycerate mutase: gpmM (SMWW4_v1c47510); 2,3-bisphosphoglycerate-dependent phosphoglycerate mutase: ytjC (SMWW4_v1c06700).
Step 9: 2-Phospho-D-glycerate <=> Phosphoenolpyruvate. 2-Phospho-D-glycerate <=> Phosphoenolpyruvate + H2O (R00658, EC 4.2.1.11). Catalysed by enolase 1/2/3: eno (SMWW4_v1c07820), SMWW4_v1c24210.
Step 10: Phosphoenolpyruvate <=> Pyruvate. ATP + Pyruvate <=> ADP + Phosphoenolpyruvate (R00200, EC 2.7.1.40). Catalysed by pyruvate kinase: SMWW4_v1c13140, pykF (SMWW4_v1c22160), pykA (SMWW4_v1c27830).

## Lysine biosynthesis, succinyl-DAP pathway, aspartate => lysine (module M00016, complete in this genome)
Step 1: L-Aspartate <=> 4-Phospho-L-aspartate. ATP + L-Aspartate <=> ADP + 4-Phospho-L-aspartate (R00480, EC 2.7.2.4). Catalysed by aspartate kinase: lysC (SMWW4_v1c44470); bifunctional aspartokinase / homoserine dehydrogenase 1: thrA (SMWW4_v1c06750); bifunctional aspartokinase / homoserine dehydrogenase 2: metL (SMWW4_v1c47160).
Step 2: 4-Phospho-L-aspartate <=> L-Aspartate 4-semialdehyde. L-Aspartate 4-semialdehyde + Orthophosphate + NADP+ <=> 4-Phospho-L-aspartate + NADPH + H+ (R02291, EC 1.2.1.11). Catalysed by aspartate-semialdehyde dehydrogenase: asd (SMWW4_v1c45990).
Step 3: L-Aspartate 4-semialdehyde <=> (2S,4S)-4-Hydroxy-2,3,4,5-tetrahydrodipicolinate. L-Aspartate 4-semialdehyde + Pyruvate <=> (2S,4S)-4-Hydroxy-2,3,4,5-tetrahydrodipicolinate + H2O (R10147, EC 4.3.3.7). Catalysed by 4-hydroxy-tetrahydrodipicolinate synthase: SMWW4_v1c22510, dapA (SMWW4_v1c36200).
